One subsystem of AGORA 1.03 Staphylococcus sciuri subsp. sciuri Z8, a genome-scale metabolic model of Staphylococcus sciuri subsp. sciuri Z8: 11 reactions and 17 genes.

- ATP + L-fucose → ADP + L-Fucose 1-phosphate + proton in the cytosol. Fucokinase (EC 2.7.1.52), encoded by g.244081.CDS.857.
- D-Mannitol 1-phosphate + Nicotinamide adenine dinucleotide ⇌ D-Fructose 6-phosphate + proton + Nicotinamide adenine dinucleotide - reduced in the cytosol. mannitol-1-phosphate 5-dehydrogenase (EC 1.1.1.17), encoded by g.244081.CDS.1168 or g.244081.CDS.1168.
- D-Mannose 6-phosphate ⇌ D-Fructose 6-phosphate in the cytosol. Mannose-6-Phosphate Isomerase (EC 5.3.1.8), encoded by g.244081.CDS.2188.
- Nicotinamide adenine dinucleotide + D-Sorbitol 6-phosphate ⇌ D-Fructose 6-phosphate + proton + Nicotinamide adenine dinucleotide - reduced in the cytosol. sorbitol-6-phosphate dehydrogenase (EC 1.1.1.140), encoded by (g.244081.CDS.2014 or g.244081.CDS.1745) or (g.244081.CDS.1745 or g.244081.CDS.2014).
- D-Fructose 6-phosphate + UTP → D-Fructose 1,6-bisphosphate + proton + UDP in the cytosol. UTP:D-Fructose-6-Phosphate 1-Phosphotransferase, encoded by g.244081.CDS.900 or g.244081.CDS.465.
- D-Mannose 1-phosphate ⇌ D-Mannose 6-phosphate in the cytosol. Phosphomannomutase (EC 5.4.2.8), encoded by g.244081.CDS.1211 or g.244081.CDS.1924.
- D-glucose ⇌ D-Fructose in the cytosol. xylose isomerase (EC 5.3.1.5), encoded by g.244081.CDS.2421 or g.244081.CDS.702.
- ATP + D-Fructose → ADP + D-Fructose 6-phosphate + proton in the cytosol. Hexokinase (D-Fructose:ATP) (EC 2.7.1.1, 2.7.1.4), encoded by g.244081.CDS.301.
- ATP + D-Fructose → ADP + D-Fructose 1-phosphate + proton in the cytosol. Ketohexokinase (EC 2.7.1.3), encoded by g.244081.CDS.1991.
- D-Fructose 1-phosphate ⇌ Dihydroxyacetone phosphate + D-Glyceraldehyde in the cytosol. D-Fructose 1-Phosphate D-Glyceraldehyde-3-Phosphate-Lyase (EC 4.1.2.13), encoded by g.244081.CDS.770.
- ATP + D-Glyceraldehyde → ADP + Glyceraldehyde 3-phosphate + proton in the cytosol. Triokinase (EC 2.7.1.28), encoded by g.244081.CDS.1125 or g.244081.CDS.1398 or g.244081.CDS.1863.

Genes: g.244081.CDS.770, g.244081.CDS.857, g.244081.CDS.301, g.244081.CDS.1991, g.244081.CDS.1168, g.244081.CDS.2188, g.244081.CDS.1211, g.244081.CDS.1924, g.244081.CDS.2014, g.244081.CDS.1745, g.244081.CDS.1125, g.244081.CDS.1398, g.244081.CDS.1863, g.244081.CDS.2421, g.244081.CDS.702, g.244081.CDS.900, g.244081.CDS.465

Subsystem: Fructose and mannose metabolism